Tropane, piperidine and pyridine alkaloid biosynthesis in Salmonella enterica subsp. enterica serovar Typhimurium str. 798
Subsystem of Path2Models BMID000000141244, a genome-scale metabolic model of Salmonella enterica subsp. enterica serovar Typhimurium str. 798. It holds 2 reactions and 4 genes.
The model assigns no subsystems; reactions are grouped by the KEGG pathway of their KEGG reaction, so a group may be only a fragment of its pathway. Arrows are two-way because the pipeline did not curate directions.

1. L-Phenylalanine:2-oxoglutarate aminotransferase (MNXR32168_i), EC 2.6.1.1, 2.6.1.24, 2.6.1.42, 2.6.1.5, 2.6.1.57, 2.6.1.58, 2.6.1.60, 2.6.1.7, 2.6.1.9
   2-oxoglutarate + L-phenylalanine <-> keto-phenylpyruvate + L-glutamate  (intracellular)
   Genes: UMN798_4607 or UMN798_2240 or MetaCyc_GH9O_2512_MONOMER or MetaCyc_GH9O_5222_MONOMER

2. L-phenylalanine:pyruvate aminotransferase (MNXR8072_i), EC 2.6.1.58
   pyruvate + L-phenylalanine <-> keto-phenylpyruvate + L-alanine zwitterion  (intracellular)
   Genes: UMN798_2240 or UMN798_4607

Genes: UMN798_4607, UMN798_2240, MetaCyc_GH9O_2512_MONOMER, MetaCyc_GH9O_5222_MONOMER